Cholesterol metabolism in Bacillus mycoides AH603
Subsystem of AGORA2 Bacillus mycoides AH603, a genome-scale metabolic model of Bacillus mycoides AH603, version 2.01. It holds 5 reactions and 9 genes.

reaction | equation | compartment | EC | gene rule | PMID
Dimethylallyltranstransferase | Dimethylallyl diphosphate + Isopentenyl diphosphate -> Geranyl diphosphate + Diphosphate | cytosol | 2.5.1.1 | unknown genes and BCERE0026_RS19590 | -
Geranyltranstransferase | Geranyl diphosphate + Isopentenyl diphosphate -> Farnesyl diphosphate + Diphosphate | cytosol | 2.5.1.10 | (unknown gene and BCERE0026_RS19590 and unknown genes or BCERE0026_RS19590 | -
Farnesyltranstransferase | Farnesyl diphosphate + Isopentenyl diphosphate -> 2-trans,6-trans,10-trans-geranylgeranyl diphosphate(3-) + Diphosphate | cytosol | 2.5.1.29 | (BCERE0026_RS06975 or WP_002011823.1) or BCERE0026_RS06965 | -
Farnesyltranstransferase (Trans, Trans, Cis-Geranylgeranyl Diphosphate-Generating) | Farnesyl diphosphate + Isopentenyl diphosphate -> Diphosphate + trans,trans,cis-Geranylgeranyl diphosphate | cytosol | 2.5.1.- | BCERE0026_RS17600 | -
Squalene epoxidase (nad[c]) | H+ + NADH + O2 + squalene -> (S)-2,3-epoxysqualene + H2O + NAD+ | cytosol | - | WP_001052029.1 or WP_002145119.1 or WP_002068665.1 or WP_002064491.1 | -

Genes: BCERE0026_RS19590, BCERE0026_RS06975, WP_002011823.1, BCERE0026_RS06965, BCERE0026_RS17600, WP_001052029.1, WP_002145119.1, WP_002068665.1, WP_002064491.1